# Cardiolipin Biosynthesis CL(i-13:0/18:2(9Z,11Z)/23:0/24:0) (SMP0324082)

Organism: Mus musculus
Category: Metabolite Pathway / Metabolic

## Summary
Cardiolipin (CL) is an important component of the inner mitochondrial membrane where it constitutes about 20% of the total lipid composition. It is essential for the optimal function of numerous enzymes that are involved in mitochondrial energy metabolism (Wikipedia). Cardiolipin biosynthesis occurs mainly in the mitochondria, but there also exists an alternative synthesis route for CDP-diacylglycerol that takes place in the endoplasmic reticulum. This second route may supplement this pathway. All membrane-localized enzymes are coloured dark green in the image. First, dihydroxyacetone phosphate (or glycerone phosphate) from glycolysis is used by the cytosolic enzyme glycerol-3-phosphate dehydrogenase [NAD(+)] to synthesize sn-glycerol 3-phosphate. Second, the mitochondrial outer membrane enzyme glycerol-3-phosphate acyltransferase esterifies an acyl-group to the sn-1 position of sn-glycerol 3-phosphate to form 1-acyl-sn-glycerol 3-phosphate (lysophosphatidic acid or LPA). Third, the enzyme 1-acyl-sn-glycerol-3-phosphate acyltransferase converts LPA into phosphatidic acid (PA or 1,2-diacyl-sn-glycerol 3-phosphate) by esterifying an acyl-group to the sn-2 position of the glycerol backbone. PA is then transferred to the inner mitochondrial membrane to continue cardiolipin synthesis. Fourth, magnesium-dependent phosphatidate cytidylyltransferase catalyzes the conversion of PA into CDP-diacylglycerol. Fifth, CDP-diacylglycerol--glycerol-3-phosphate 3-phosphatidyltransferase synthesizes phosphatidylglycerophosphate (PGP). Sixth, phosphatidylglycerophosphatase and protein-tyrosine phosphatase dephosphorylates PGP to form phosphatidylglycerol (PG). Last, cardiolipin synthase catalyzes the synthesis of cardiolipin by transferring a phosphatidyl group from a second CDP-diacylglycerol to PG. It requires a divalent metal cation cofactor.

## References
PMID 3027100, PMID 3755721, PMID 3015943, PMID 1721057, PMID 16682971, PMID 16141072